AGORA2 Klebsiella pneumoniae subsp pneumoniae KpQ3: Fructose and mannose metabolism
Organism: Klebsiella pneumoniae subsp pneumoniae KpQ3
31 reactions and 63 genes.
Reactions are grouped by the subsystem they have in other AGORA2 strains.

1. ATP:D-allose 6-phosphotransferase
   D-Allose + ATP ⇌ ADP + D-Allose 6-phosphate + proton  (cytoplasm)
   Genes: WP_004140619.1

2. Alditol:NADP+ 1-oxidoreductase
   Glycitol + Nicotinamide adenine dinucleotide phosphate ⇌ Aldose + proton + Nicotinamide adenine dinucleotide phosphate - reduced  (cytoplasm)
   Genes: WP_023279120.1

3. Alditol:NAD+ 1-oxidoreductase
   Glycitol + Nicotinamide adenine dinucleotide ⇌ Aldose + proton + Nicotinamide adenine dinucleotide - reduced  (cytoplasm)
   Genes: WP_023279120.1

4. alpha-D-Glucose:NADP+ 1-oxidoreductase
   Nicotinamide adenine dinucleotide phosphate + D-glucitol ⇌ D-glucose + proton + Nicotinamide adenine dinucleotide phosphate - reduced  (cytoplasm)
   Genes: WP_023279120.1

5. xylose isomerase, EC 5.3.1.5
   D-glucose ⇌ D-Fructose  (cytoplasm)
   Genes: B819_RS02395 or B819_RS22315 or WP_002914200.1 or WP_002922139.1 or WP_002891476.1 or WP_004192243.1 or B819_RS00950 or WP_002884631.1

6. D-Fructose 2-phosphate phosphatase
   beta-D-Fructose 2-phosphate + Water ⇌ D-Fructose + proton + hydrogenphosphate  (cytoplasm)
   Genes: WP_002911505.1

7. Hexokinase (D-Fructose:ATP), EC 2.7.1.1, 2.7.1.4
   ATP + D-Fructose → ADP + D-Fructose 6-phosphate + proton  (cytoplasm)

8. ADP:D-fructose-6-phosphate 1-phosphotransferase
   ADP + D-Fructose 6-phosphate ⇌ AMP + D-Fructose 1,6-bisphosphate + proton  (cytoplasm)
   Genes: B819_RS11665 or WP_004190073.1 or WP_023278994.1 or B819_RS06325 or WP_004211174.1 or WP_029503190.1 or B819_RS04655 or B819_RS23410

9. mannitol-1-phosphate 5-dehydrogenase, EC 1.1.1.17
   D-Mannitol 1-phosphate + Nicotinamide adenine dinucleotide ⇌ D-Fructose 6-phosphate + proton + Nicotinamide adenine dinucleotide - reduced  (cytoplasm)
   Genes: B819_RS22390 or WP_004188149.1 or WP_004188149.1 or B819_RS22390

10. Mannose-6-Phosphate Isomerase, EC 5.3.1.8
   D-Mannose 6-phosphate ⇌ D-Fructose 6-phosphate  (cytoplasm)
   Genes: B819_RS28640 or B819_RS11325 or B819_RS10605 or WP_004190337.1

11. sorbitol-6-phosphate dehydrogenase, EC 1.1.1.140
   Nicotinamide adenine dinucleotide + D-Sorbitol 6-phosphate ⇌ D-Fructose 6-phosphate + proton + Nicotinamide adenine dinucleotide - reduced  (cytoplasm)
   Genes: B819_RS17955 or B819_RS17955

12. Ketohexokinase, EC 2.7.1.3
   ATP + D-Fructose → ADP + D-Fructose 1-phosphate + proton  (cytoplasm)
   Genes: B819_RS00705

13. D-Fructose 1-Phosphate D-Glyceraldehyde-3-Phosphate-Lyase, EC 4.1.2.13
   D-Fructose 1-phosphate ⇌ Dihydroxyacetone phosphate + D-Glyceraldehyde  (cytoplasm)
   Genes: B819_RS04650 or B819_RS19410

14. L-fuculose 1-phosphate aldolase, EC 4.1.2.17
   L-Fuculose 1-phosphate ⇌ Dihydroxyacetone phosphate + (S)-lactaldehyde  (cytoplasm)
   Genes: B819_RS18500 or B819_RS20430

15. Rhamnulose-1-phosphate aldolase, EC 4.1.2.19
   L-Rhamnulose 1-phosphate ⇌ Dihydroxyacetone phosphate + (S)-lactaldehyde  (cytoplasm)
   Genes: WP_002882882.1 or B819_RS23670

16. Triokinase, EC 2.7.1.28
   ATP + D-Glyceraldehyde → ADP + Glyceraldehyde 3-phosphate + proton  (cytoplasm)
   Genes: WP_002915222.1 or WP_004190129.1 or B819_RS11485 or B819_RS18380

17. D-mannitol dehydrogenase, EC 1.1.1.67, 1.1.1.11
   D-Mannitol + Nicotinamide adenine dinucleotide ⇌ D-Fructose + proton + Nicotinamide adenine dinucleotide - reduced  (cytoplasm)
   Genes: B819_RS15655 or WP_004144197.1

18. alpha-D-mannosyl-3-phosphoglycerate phosphohydrolase
   2-(alpha-D-Mannosyl)-3-phosphoglycerate + Water ⇌ proton + 2(alpha-D-Mannosyl)-D-glycerate + hydrogenphosphate  (cytoplasm)
   Genes: WP_002895164.1

19. ATP:erythritol 4-phosphotransferase
   ATP + Erythritol ⇌ ADP + D-Erythritol 4-phosphate  (cytoplasm)
   Genes: B819_RS22720 or WP_002922944.1

20. Fructose-2, 6-Bisphosphate 2-Phosphatase, EC 3.1.3.46
   beta-D-fructofuranose 2,6-bisphosphate(4-) + Water → D-Fructose 6-phosphate + hydrogenphosphate  (cytoplasm)
   Genes: B819_RS05180 or B819_RS23790

21. L-fucose isomerase, EC 5.3.1.25
   L-fucose ⇌ L-fuculose  (cytoplasm)
   Genes: B819_RS18510 or WP_002915510.1

22. L-fuculokinase, EC 2.7.1.51
   ATP + L-fuculose → ADP + L-Fuculose 1-phosphate + proton  (cytoplasm)
   Genes: B819_RS18515 or WP_004151082.1

23. Fucokinase, EC 2.7.1.52
   ATP + L-fucose → ADP + L-Fucose 1-phosphate + proton  (cytoplasm)
   Genes: WP_002912941.1 or WP_002917970.1 or B819_RS15925

24. Hexokinase (D-Mannose:ATP), EC 2.7.1.1, 2.7.1.7
   ATP + D-Mannose → ADP + proton + D-Mannose 6-phosphate  (cytoplasm)

25. Alpha-galactosidase (EC 3.2.1.22)
   Water + mannotriose (beta-1,4) ⇌ D-Galactose + Melibiose  (cytoplasm)
   Genes: B819_RS01395 or WP_004178018.1 or B819_RS23615

26. L-rhamnose isomerase, EC 5.3.1.14
   L-Rhamnose ⇌ L-Rhamnulose  (cytoplasm)
   Genes: WP_004150375.1 or B819_RS23675 or WP_004150375.1 or B819_RS23675

27. rhamnulokinase, EC 2.7.1.5
   ATP + L-Rhamnulose → ADP + proton + L-Rhamnulose 1-phosphate  (cytoplasm)
   Genes: B819_RS23680 or WP_002882885.1

28. D-Sorbitol Dehydrogenase (D-Fructose Producing), EC 1.1.1.14, 1.1.1.15
   Nicotinamide adenine dinucleotide + D-glucitol → D-Fructose + proton + Nicotinamide adenine dinucleotide - reduced  (cytoplasm)

29. D-Sorbitol oxidoreductase
   Nicotinamide adenine dinucleotide phosphate + D-glucitol ⇌ proton + Nicotinamide adenine dinucleotide phosphate - reduced + L-Sorbose  (cytoplasm)

30. salicylaldehyde:NAD+ oxidoreductase
   Water + Nicotinamide adenine dinucleotide + Salicylaldehyde ⇌ 2 proton + Nicotinamide adenine dinucleotide - reduced + Salicylic acid, o-Hydroxybenzoic acid  (cytoplasm)
   Genes: WP_004190003.1 or B819_RS21680 or WP_002920570.1 or WP_002913227.1 or B819_RS11905

31. Xylitol:NADP+ oxidoreductase, EC 1.1.1.179
   Nicotinamide adenine dinucleotide phosphate + xylitol ⇌ proton + Nicotinamide adenine dinucleotide phosphate - reduced + aldehydo-D-xylose  (cytoplasm)
   Genes: WP_023279120.1